One subsystem of AGORA2 Mycobacterium abscessus M24, a genome-scale metabolic model of Mycobacterium abscessus M24, version 2.01: 11 reactions and 12 genes.
Reactions are grouped by the subsystem they have in other AGORA2 strains.

1. 4-hydroxy-tetrahydrodipicolinate synthase
   L-Aspartate 4-semialdehyde + Pyruvate <-> 4-hydroxy-tetrahydrodipicolinate + H2O + H+  (cytoplasm)
   Genes: 1162284.3.1039.peg or 1162284.3.1829.peg

2. 4-hydroxy-tetrahydrodipicolinate reductase
   4-hydroxy-tetrahydrodipicolinate + H+ + NADH <-> H2O + NAD+ + 2,3,4,5-Tetrahydrodipicolinate  (cytoplasm)
   Genes: 1162284.3.1050.peg

3. tetrahydrodipicolinate succinylase, EC 2.3.1.117
   H2O + Succinyl-CoA + 2,3,4,5-Tetrahydrodipicolinate -> CoA + N-Succinyl-2-L-amino-6-oxoheptanedioate  (cytoplasm)
   Genes: 1162284.3.2712.peg

4. succinyldiaminopimelate transaminase, EC 2.6.1.17
   2-Oxoglutarate + N-Succinyl-LL-2,6-diaminoheptanedioate <-> L-glutamate + N-Succinyl-2-L-amino-6-oxoheptanedioate  (cytoplasm)
   Genes: 1162284.3.2719_9.peg

5. Acetyl-L,L-diaminopimelate aminotransferase, EC 2.6.1.-
   2-Oxoglutarate + N6-Acetyl-LL-2,6-diaminoheptanedioate <-> N Acetyl L 2 amino 6 oxopimelate + L-glutamate  (cytoplasm)
   Genes: 1162284.3.1314.peg

6. N-acetyl-L,L-diaminopimelate deacetylase, EC 3.5.1.47
   H2O + N6-Acetyl-LL-2,6-diaminoheptanedioate <-> LL-2,6-Diaminoheptanedioate + Acetate  (cytoplasm)
   Genes: 1162284.3.996_17.peg

7. diaminopimelate epimerase, EC 5.1.1.7
   LL-2,6-Diaminoheptanedioate <-> meso-2,6-Diaminoheptanedioate  (cytoplasm)
   Genes: UUG_RS19345

8. L-Lysine:oxygen 2-oxidoreductase (decarboxylating)
   L-lysine + O2 -> 5-Aminopentanamide + CO2 + H2O  (cytoplasm)
   Genes: UUG_RS04465

9. 5-Aminopentanamide amidohydrolase, EC 3.5.1.30
   5-Aminopentanamide + H2O -> 5-Aminopentanoate + Ammonium  (cytoplasm)
   Genes: UUG_RS04470

10. lysine decarboxylase, EC 4.1.1.18
   H+ + L-lysine -> 1,5-Diaminopentane + CO2  (cytoplasm)
   Genes: UUG_RS14110

11. succinyl-diaminopimelate desuccinylase, EC 3.5.1.18
   H2O + N-Succinyl-LL-2,6-diaminoheptanedioate -> LL-2,6-Diaminoheptanedioate + Succinate  (cytoplasm)
   Genes: 1162284.3.2711.peg

Subsystem: Lysine metabolism